Pathway: Metabolic pathways - Mumia sp. ZJ1417 (part 4 of 8)
KEGG pathway muz01100
Organism: Mumia sp. ZJ1417 (Prokaryotes > Bacteria > Actinomycetota > Mumia)
The steps and any description are KEGG's general ones. This genome's genes are matched to them by orthology.

Cobalamin biosynthesis, cobyrinate a,c-diamide => cobalamin (module M00122, partly present)
Step 5: Adenosyl cobinamide phosphate <=> Adenosine-GDP-cobinamide. Adenosyl cobinamide phosphate + GTP <=> Adenosine-GDP-cobinamide + Diphosphate (R05222, EC 2.7.7.62). Catalysed by adenosylcobinamide kinase / adenosylcobinamide-phosphate guanylyltransferase: H4N58_17955.
Step 6: New starting compound: Dimethylbenzimidazole <=> N1-(5-Phospho-alpha-D-ribosyl)-5,6-dimethylbenzimidazole. Nicotinate D-ribonucleotide + Dimethylbenzimidazole <=> Nicotinate + N1-(5-Phospho-alpha-D-ribosyl)-5,6-dimethylbenzimidazole + H+ (R04148, EC 2.4.2.21). Catalysed by nicotinate-nucleotide--dimethylbenzimidazole phosphoribosyltransferase: cobT (H4N58_17945).
Step 7: N1-(5-Phospho-alpha-D-ribosyl)-5,6-dimethylbenzimidazole <=> alpha-Ribazole. N1-(5-Phospho-alpha-D-ribosyl)-5,6-dimethylbenzimidazole + H2O <=> alpha-Ribazole + Orthophosphate (R04594, EC 3.1.3.73). Catalysed by ribonuclease H / adenosylcobalamin/alpha-ribazole phosphatase: H4N58_07190.
Step 8: Adenosine-GDP-cobinamide + alpha-Ribazole <=> Cobamide coenzyme. Cobamide coenzyme + GMP <=> Adenosine-GDP-cobinamide + alpha-Ribazole (R05223, EC 2.7.8.26). Catalysed by adenosylcobinamide-GDP ribazoletransferase: H4N58_17950.

C5 isoprenoid biosynthesis, non-mevalonate pathway (module M00096, partly present)
Step 1: D-Glyceraldehyde 3-phosphate + Pyruvate <=> 1-Deoxy-D-xylulose 5-phosphate. Pyruvate + D-Glyceraldehyde 3-phosphate <=> 1-Deoxy-D-xylulose 5-phosphate + CO2 (R05636, EC 2.2.1.7). Catalysed by 1-deoxy-D-xylulose-5-phosphate synthase: H4N58_11125.
Step 2: 1-Deoxy-D-xylulose 5-phosphate <=> 2-C-Methyl-D-erythritol 4-phosphate. 2-C-Methyl-D-erythritol 4-phosphate + NADP+ <=> 1-Deoxy-D-xylulose 5-phosphate + NADPH + H+ (R05688, EC 1.1.1.267). Catalysed by 1-deoxy-D-xylulose-5-phosphate reductoisomerase: H4N58_12485.
Step 3: 2-C-Methyl-D-erythritol 4-phosphate <=> 4-(Cytidine 5'-diphospho)-2-C-methyl-D-erythritol. Reaction R05633. No gene is listed for this step.
Step 4: 4-(Cytidine 5'-diphospho)-2-C-methyl-D-erythritol <=> 2-Phospho-4-(cytidine 5'-diphospho)-2-C-methyl-D-erythritol. 4-(Cytidine 5'-diphospho)-2-C-methyl-D-erythritol + ATP <=> 2-Phospho-4-(cytidine 5'-diphospho)-2-C-methyl-D-erythritol + ADP (R05634, EC 2.7.1.148). Catalysed by 4-diphosphocytidyl-2-C-methyl-D-erythritol kinase: H4N58_04040.
Step 5: 2-Phospho-4-(cytidine 5'-diphospho)-2-C-methyl-D-erythritol <=> 2-C-Methyl-D-erythritol 2,4-cyclodiphosphate. 2-Phospho-4-(cytidine 5'-diphospho)-2-C-methyl-D-erythritol <=> 2-C-Methyl-D-erythritol 2,4-cyclodiphosphate + CMP (R05637, EC 4.6.1.12). Catalysed by 2-C-methyl-D-erythritol 2,4-cyclodiphosphate synthase: H4N58_02870.
Step 6: 2-C-Methyl-D-erythritol 2,4-cyclodiphosphate <=> 1-Hydroxy-2-methyl-2-butenyl 4-diphosphate. 2-C-Methyl-D-erythritol 2,4-cyclodiphosphate + 2 Reduced ferredoxin <=> 1-Hydroxy-2-methyl-2-butenyl 4-diphosphate + H2O + 2 Oxidized ferredoxin (R08689, EC 1.17.7.1). Catalysed by (E)-4-hydroxy-3-methylbut-2-enyl-diphosphate synthase: ispG (H4N58_12475). Alternatively: 1-Hydroxy-2-methyl-2-butenyl 4-diphosphate + H2O + Oxidized flavodoxin <=> 2-C-Methyl-D-erythritol 2,4-cyclodiphosphate + Reduced flavodoxin (R10859, EC 1.17.7.3). Catalysed by (E)-4-hydroxy-3-methylbut-2-enyl-diphosphate synthase: ispG.
Step 7: 1-Hydroxy-2-methyl-2-butenyl 4-diphosphate <=> Isopentenyl diphosphate. 1-Hydroxy-2-methyl-2-butenyl 4-diphosphate + 2 Reduced ferredoxin + 2 H+ <=> Isopentenyl diphosphate + 2 Oxidized ferredoxin + H2O (R05884, EC 1.17.7.4). Catalysed by 4-hydroxy-3-methylbut-2-en-1-yl diphosphate reductase: H4N58_04655.
Step 8: Isopentenyl diphosphate <=> Dimethylallyl diphosphate. Reaction R01123. No gene is listed for this step.

De novo pyrimidine biosynthesis, glutamine (+ PRPP) => UMP (module M00051, partly present)
Step 1: L-Glutamine <=> Carbamoyl phosphate. Reaction R00575 (carB, carA), as in step 2 of module M00978.
Step 2: Carbamoyl phosphate <=> N-Carbamoyl-L-aspartate. Carbamoyl phosphate + L-Aspartate <=> Orthophosphate + N-Carbamoyl-L-aspartate (R01397, EC 2.1.3.2). Catalysed by aspartate carbamoyltransferase catalytic subunit: H4N58_09085.
Step 3: N-Carbamoyl-L-aspartate <=> (S)-Dihydroorotate. (S)-Dihydroorotate + H2O <=> N-Carbamoyl-L-aspartate (R01993, EC 3.5.2.3). Catalysed by dihydroorotase: H4N58_09090.
Step 4: (S)-Dihydroorotate <=> Orotate. (S)-Dihydroorotate + NAD+ <=> Orotate + H+ + NADH (R01869, EC 1.3.1.14). Catalysed by dihydroorotate dehydrogenase electron transfer subunit: H4N58_09105; dihydroorotate dehydrogenase (NAD+) catalytic subunit: H4N58_09110.
Step 5: Orotate + 5-Phospho-alpha-D-ribose 1-diphosphate <=> Orotidine 5'-phosphate. Orotidine 5'-phosphate + Diphosphate <=> Orotate + 5-Phospho-alpha-D-ribose 1-diphosphate (R01870, EC 2.4.2.10). Catalysed by orotate phosphoribosyltransferase: H4N58_18210.
Step 6: Orotidine 5'-phosphate <=> UMP. Orotidine 5'-phosphate <=> UMP + CO2 (R00965, EC 4.1.1.23). Catalysed by orotidine-5'-phosphate decarboxylase: pyrF (H4N58_09115).

Xylene degradation, xylene => methylbenzoate (module M00537, partly present)
Step 1: p-Xylene <=> 4-Methylbenzyl alcohol. Reaction R05288. No gene is listed for this step.
Step 2: 4-Methylbenzyl alcohol <=> p-Tolualdehyde. 4-Methylbenzyl alcohol + NAD+ <=> p-Tolualdehyde + NADH + H+ (R05282, EC 1.1.1.90). Catalysed by aryl-alcohol dehydrogenase: H4N58_01990, H4N58_15300.
Step 3: p-Tolualdehyde <=> Toluate. p-Tolualdehyde + NADP+ + H2O <=> Toluate + NADPH + H+ (R05289, EC 1.2.1.28). Catalysed by benzaldehyde dehydrogenase (NAD): H4N58_00635.
Step 4: New starting compound: o-Xylene <=> 2-Methylbenzyl alcohol. Reaction R05442. No gene is listed for this step.
Step 5: 2-Methylbenzyl alcohol <=> 2-Methylbenzaldehyde. 2-Methylbenzyl alcohol + NAD+ <=> 2-Methylbenzaldehyde + NADH + H+ (R05348, EC 1.1.1.90). Catalysed by aryl-alcohol dehydrogenase: H4N58_01990, H4N58_15300.
Step 6: 2-Methylbenzaldehyde <=> o-Toluate. 2-Methylbenzaldehyde + NADP+ + H2O <=> o-Toluate + NADPH + H+ (R05663, EC 1.2.1.28). Catalysed by benzaldehyde dehydrogenase (NAD): H4N58_00635.
Step 7: New starting compound: m-Xylene <=> 3-Methylbenzyl alcohol. Reaction R05443. No gene is listed for this step.
Step 8: 3-Methylbenzyl alcohol <=> 3-Methylbenzaldehyde. 3-Methylbenzyl alcohol + NAD+ <=> 3-Methylbenzaldehyde + NADH + H+ (R05347, EC 1.1.1.90). Catalysed by aryl-alcohol dehydrogenase: H4N58_01990, H4N58_15300.
Step 9: 3-Methylbenzaldehyde <=> m-Methylbenzoate. 3-Methylbenzaldehyde + NADP+ + H2O <=> m-Methylbenzoate + NADPH + H+ (R05664, EC 1.2.1.28). Catalysed by benzaldehyde dehydrogenase (NAD): H4N58_00635.

F420 biosynthesis, archaea (module M00378, partly present)
Step 1: 5-Amino-6-(1-D-ribitylamino)uracil <=> 5-Amino-5-(4-hydroxybenzyl)-6-(D-ribitylimino)-5,6-dihydrouracil. 5-Amino-6-(1-D-ribitylamino)uracil + L-Tyrosine + S-Adenosyl-L-methionine <=> 5-Amino-5-(4-hydroxybenzyl)-6-(D-ribitylimino)-5,6-dihydrouracil + Iminoglycine + L-Methionine + 5'-Deoxyadenosine (R12161, EC 2.5.1.147). Catalysed by FO synthase: H4N58_04665.
Step 2: 5-Amino-5-(4-hydroxybenzyl)-6-(D-ribitylimino)-5,6-dihydrouracil <=> 7,8-Didemethyl-8-hydroxy-5-deazariboflavin. 5-Amino-5-(4-hydroxybenzyl)-6-(D-ribitylimino)-5,6-dihydrouracil + S-Adenosyl-L-methionine <=> 7,8-Didemethyl-8-hydroxy-5-deazariboflavin + Ammonia + L-Methionine + 5'-Deoxyadenosine (R12162, EC 4.3.1.32). Catalysed by FO synthase: H4N58_04665.
Step 3: New starting compound: (2S)-2-Phospholactate <=> (2S)-Lactyl-2-diphospho-5'-guanosine. Reaction R09397. No gene is listed for this step.
Step 4: (2S)-Lactyl-2-diphospho-5'-guanosine + 7,8-Didemethyl-8-hydroxy-5-deazariboflavin <=> Coenzyme F420-0. 7,8-Didemethyl-8-hydroxy-5-deazariboflavin + (2S)-Lactyl-2-diphospho-5'-guanosine <=> Coenzyme F420-0 + GMP (R09398, EC 2.7.8.28). Catalysed by LPPG:FO 2-phospho-L-lactate transferase: H4N58_15560.
Step 5: Coenzyme F420-0 <=> Coenzyme F420-1. Coenzyme F420-0 + GTP + L-Glutamate <=> Coenzyme F420-1 + GDP + Orthophosphate (R09399, EC 6.3.2.31). Catalysed by coenzyme F420-0:L-glutamate ligase / coenzyme F420-1:gamma-L-glutamate ligase: cofE (H4N58_15565).
Step 6: Coenzyme F420-1 <=> Coenzyme F420. Coenzyme F420-1 + GTP + L-Glutamate <=> Coenzyme F420 + GDP + Orthophosphate (R09400, EC 6.3.2.34). Catalysed by coenzyme F420-0:L-glutamate ligase / coenzyme F420-1:gamma-L-glutamate ligase: cofE.

Pyrimidine deoxyribonucleotide biosynthesis, UDP => dTTP (module M00938, partly present)
Step 1: UDP <=> dUDP. Reaction R02018 (H4N58_11835), as in step 7 of module M00053.
Step 2: dUDP <=> dUTP. Reaction R02331 (ndk), as in step 8 of module M00053.
Step 3: dUTP <=> dUMP. dUTP + H2O <=> dUMP + Diphosphate (R02100, EC 3.6.1.23). Catalysed by dUTP diphosphatase: dut (H4N58_11220).
Step 4: dUMP <=> dTMP. dUMP + 5,10-Methylenetetrahydrofolate <=> Dihydrofolate + dTMP (R02101, EC 2.1.1.45). Catalysed by thymidylate synthase: H4N58_12250.
Step 5: dTMP <=> dTDP. Reaction R02094. No gene is listed for this step.
Step 6: dTDP <=> dTTP. ATP + dTDP <=> ADP + dTTP (R02093, EC 2.7.4.6). Catalysed by nucleoside-diphosphate kinase: ndk.

NAD biosynthesis, tryptophan => quinolinate => NAD (module M00912, partly present)
Step 1: L-Tryptophan <=> L-Formylkynurenine. L-Tryptophan + Oxygen <=> L-Formylkynurenine (R00678, EC 1.13.11.11). Catalysed by tryptophan 2,3-dioxygenase: kynA (H4N58_09680).
Step 2: L-Formylkynurenine <=> L-Kynurenine. Reaction R01959. No gene is listed for this step.
Step 3: L-Kynurenine <=> 3-Hydroxy-L-kynurenine. Reaction R01960. No gene is listed for this step.
Step 4: 3-Hydroxy-L-kynurenine <=> 3-Hydroxyanthranilate. 3-Hydroxy-L-kynurenine + H2O <=> 3-Hydroxyanthranilate + L-Alanine (R02668, EC 3.7.1.3). Catalysed by kynureninase: kynU (H4N58_12300).
Step 5: 3-Hydroxyanthranilate <=> 2-Amino-3-carboxymuconate semialdehyde. Reaction R02665. No gene is listed for this step.
Step 6: 2-Amino-3-carboxymuconate semialdehyde <=> Quinolinate. Quinolinate + H2O <=> 2-Amino-3-carboxymuconate semialdehyde (R04293). Non-enzymatic.
Step 7: Quinolinate <=> Nicotinate D-ribonucleotide. Reaction R03348 (H4N58_15125), as in step 3 of module M00115.
Step 8: Nicotinate D-ribonucleotide <=> Deamino-NAD+. Reaction R03005 (H4N58_06400), as in step 4 of module M00115.
Step 9: Deamino-NAD+ <=> NAD+. Reaction R00257 (H4N58_07250), as in step 5 of module M00115.

Shikimate pathway, phosphoenolpyruvate + erythrose-4P => chorismate (module M00022, partly present)
Step 1: Phosphoenolpyruvate + D-Erythrose 4-phosphate <=> 2-Dehydro-3-deoxy-D-arabino-heptonate 7-phosphate. Phosphoenolpyruvate + D-Erythrose 4-phosphate + H2O <=> 2-Dehydro-3-deoxy-D-arabino-heptonate 7-phosphate + Orthophosphate (R01826, EC 2.5.1.54). Catalysed by 3-deoxy-7-phosphoheptulonate synthase: H4N58_00490, H4N58_07730.
Step 2: 2-Dehydro-3-deoxy-D-arabino-heptonate 7-phosphate <=> 3-Dehydroquinate. Reaction R03083. No gene is listed for this step.
Step 3: 3-Dehydroquinate <=> 3-Dehydroshikimate. 3-Dehydroquinate <=> 3-Dehydroshikimate + H2O (R03084, EC 4.2.1.10). Catalysed by 3-dehydroquinate dehydratase II: aroQ (H4N58_02245).
Step 4: 3-Dehydroshikimate <=> Shikimate. Reaction R02413. No gene is listed for this step.
Step 5: Shikimate <=> Shikimate 3-phosphate. Reaction R02412. No gene is listed for this step.
Step 6: Shikimate 3-phosphate <=> 5-O-(1-Carboxyvinyl)-3-phosphoshikimate. Phosphoenolpyruvate + Shikimate 3-phosphate <=> Orthophosphate + 5-O-(1-Carboxyvinyl)-3-phosphoshikimate (R03460, EC 2.5.1.19). Catalysed by 3-phosphoshikimate 1-carboxyvinyltransferase: aroA (H4N58_05720).
Step 7: 5-O-(1-Carboxyvinyl)-3-phosphoshikimate <=> Chorismate. 5-O-(1-Carboxyvinyl)-3-phosphoshikimate <=> Chorismate + Orthophosphate (R01714, EC 4.2.3.5). Catalysed by chorismate synthase: aroC (H4N58_09050).

Tryptophan biosynthesis, chorismate => tryptophan (module M00023, partly present)
Step 1: Chorismate <=> Anthranilate. Reaction R00985 or R00986. No gene is listed for this step.
Step 2: Anthranilate <=> N-(5-Phospho-D-ribosyl)anthranilate. N-(5-Phospho-D-ribosyl)anthranilate + Diphosphate <=> Anthranilate + 5-Phospho-alpha-D-ribose 1-diphosphate (R01073, EC 2.4.2.18). Catalysed by anthranilate phosphoribosyltransferase: trpD (H4N58_07575).
Step 3: N-(5-Phospho-D-ribosyl)anthranilate <=> 1-(2-Carboxyphenylamino)-1-deoxy-D-ribulose 5-phosphate (R03509, EC 5.3.1.24). Catalysed by phosphoribosyl isomerase A: priA.
Step 4: 1-(2-Carboxyphenylamino)-1-deoxy-D-ribulose 5-phosphate <=> Indoleglycerol phosphate. 1-(2-Carboxyphenylamino)-1-deoxy-D-ribulose 5-phosphate <=> Indoleglycerol phosphate + CO2 + H2O (R03508, EC 4.1.1.48). Catalysed by indole-3-glycerol phosphate synthase: trpC (H4N58_08050).
Step 5: Indoleglycerol phosphate <=> L-Tryptophan. L-Serine + Indoleglycerol phosphate <=> L-Tryptophan + D-Glyceraldehyde 3-phosphate + H2O (R02722, EC 4.2.1.20). Catalysed by tryptophan synthase alpha chain: H4N58_08060; tryptophan synthase beta chain: trpB (H4N58_08055); tryptophan synthase beta chain: H4N58_06440.

Tyrosine degradation, tyrosine => homogentisate (module M00044, partly present)
Step 1: L-Tyrosine <=> 3-(4-Hydroxyphenyl)pyruvate. L-Tyrosine + 2-Oxoglutarate <=> 3-(4-Hydroxyphenyl)pyruvate + L-Glutamate (R00734, EC 2.6.1.9). Catalysed by histidinol-phosphate aminotransferase: H4N58_07975, hisC.
Step 2: 3-(4-Hydroxyphenyl)pyruvate <=> Homogentisate. 3-(4-Hydroxyphenyl)pyruvate + Oxygen <=> Homogentisate + CO2 (R02521, EC 1.13.11.27). Catalysed by 4-hydroxyphenylpyruvate dioxygenase: hppD (H4N58_18305).
Step 3: Homogentisate <=> 4-Maleylacetoacetate. Homogentisate + Oxygen <=> 4-Maleylacetoacetate (R02519, EC 1.13.11.5). Catalysed by homogentisate 1,2-dioxygenase: H4N58_02020.
Step 4: 4-Maleylacetoacetate <=> 4-Fumarylacetoacetate. Reaction R03181. No gene is listed for this step.
Step 5: 4-Fumarylacetoacetate <=> Acetoacetate + Fumarate. Acetoacetate + Fumarate <=> 4-Fumarylacetoacetate + H2O (R01364, EC 3.7.1.2). Catalysed by fumarylacetoacetase: fahA (H4N58_02015).

Pantothenate biosynthesis, valine/L-aspartate => pantothenate (module M00119, partly present)
Step 1: L-Valine <=> 3-Methyl-2-oxobutanoic acid. Reaction R01214 (H4N58_08710, H4N58_13145), as in step 5 of module M00019.
Step 2: 3-Methyl-2-oxobutanoic acid <=> 2-Dehydropantoate. 5,10-Methylenetetrahydrofolate + 3-Methyl-2-oxobutanoic acid + H2O <=> Tetrahydrofolate + 2-Dehydropantoate (R01226, EC 2.1.2.11). Catalysed by 3-methyl-2-oxobutanoate hydroxymethyltransferase: panB (H4N58_07240).
Step 3: 2-Dehydropantoate <=> (R)-Pantoate. Reaction R02472. No gene is listed for this step.
Step 4: New starting compound: L-Aspartate <=> beta-Alanine. L-Aspartate <=> beta-Alanine + CO2 (R00489, EC 4.1.1.11, 4.1.1.15). Catalysed by aspartate 1-decarboxylase: H4N58_17525; glutamate decarboxylase: H4N58_03065, H4N58_14355.
Step 5: (R)-Pantoate + beta-Alanine <=> Pantothenate. ATP + (R)-Pantoate + beta-Alanine <=> AMP + Diphosphate + Pantothenate (R02473, EC 6.3.2.1). Catalysed by pantoate--beta-alanine ligase: H4N58_17530.

Purine degradation, xanthine => urea (module M00546, partly present)
Step 1: Xanthine <=> Urate. Reaction R02103 or R02107. No gene is listed for this step.
Step 2: Urate <=> 5-Hydroxyisourate. Urate + Oxygen + H2O <=> 5-Hydroxyisourate + Hydrogen peroxide (R02106, EC 1.7.3.3). Catalysed by urate oxidase: pucL (H4N58_17085).
Step 3: 5-Hydroxyisourate <=> 5-Hydroxy-2-oxo-4-ureido-2,5-dihydro-1H-imidazole-5-carboxylate. 5-Hydroxyisourate + H2O <=> 5-Hydroxy-2-oxo-4-ureido-2,5-dihydro-1H-imidazole-5-carboxylate (R06601, EC 3.5.2.17). Catalysed by 5-hydroxyisourate hydrolase: uraH (H4N58_17080).
Step 4: 5-Hydroxy-2-oxo-4-ureido-2,5-dihydro-1H-imidazole-5-carboxylate <=> (S)-Allantoin. 5-Hydroxy-2-oxo-4-ureido-2,5-dihydro-1H-imidazole-5-carboxylate <=> (S)-Allantoin + CO2 (R06604, EC 4.1.1.97). Catalysed by 2-oxo-4-hydroxy-4-carboxy-5-ureidoimidazoline decarboxylase: uraD (H4N58_17075).
Step 5: (S)-Allantoin <=> Allantoate. (S)-Allantoin + H2O <=> Allantoate (R02425, EC 3.5.2.5). Catalysed by allantoinase: allB (H4N58_17090), H4N58_19340.
Step 6: Allantoate <=> Urea. Reaction R02422. No gene is listed for this step.

Fatty acid biosynthesis, initiation (module M00082, partly present)
Step 1: Acetyl-CoA <=> Malonyl-CoA. ATP + Acetyl-CoA + HCO3- <=> ADP + Orthophosphate + Malonyl-CoA (R00742, EC 6.4.1.2). Catalysed by acetyl-CoA carboxylase biotin carboxyl carrier protein: H4N58_17170; acetyl-CoA/propionyl-CoA/long-chain acyl-CoA carboxylase, biotin carboxylase, biotin carboxyl carrier protein: H4N58_00430, H4N58_15700.
Step 2: Malonyl-CoA <=> Malonyl-[acyl-carrier protein]. Malonyl-CoA + Acyl-carrier protein <=> CoA + Malonyl-[acyl-carrier protein] (R01626, EC 2.3.1.-). Catalysed by fatty acid synthase, bacteria type: H4N58_17145.
Step 3: From the substrate of step 1: Acetyl-CoA <=> Acetyl-[acyl-carrier protein]. Acetyl-CoA + Acyl-carrier protein <=> CoA + Acetyl-[acyl-carrier protein] (R01624, EC 2.3.1.-). Catalysed by fatty acid synthase, bacteria type: H4N58_17145.
Step 4: Acetyl-[acyl-carrier protein] + Malonyl-[acyl-carrier protein] <=> Acetoacetyl-[acp]. Reaction R04355 (H4N58_17145), as in step 1 of module M00083.

Molybdenum cofactor biosynthesis, GTP => molybdenum cofactor (module M00880, partly present)
Step 1: GTP <=> (8S)-3',8-Cyclo-7,8-dihydroguanosine 5'-triphosphate. GTP + S-Adenosyl-L-methionine + Reduced acceptor <=> (8S)-3',8-Cyclo-7,8-dihydroguanosine 5'-triphosphate + 5'-Deoxyadenosine + L-Methionine + Acceptor (R09394, EC 4.1.99.22). Catalysed by GTP 3',8-cyclase: moaA (H4N58_10725).
Step 2: (8S)-3',8-Cyclo-7,8-dihydroguanosine 5'-triphosphate <=> Precursor Z. (8S)-3',8-Cyclo-7,8-dihydroguanosine 5'-triphosphate + H2O <=> Precursor Z + Diphosphate (R11372, EC 4.6.1.17). Catalysed by cyclic pyranopterin monophosphate synthase: moaC (H4N58_03930).
Step 3: Precursor Z <=> Molybdopterin. Precursor Z + 2 Thiocarboxy-[sulfur-carrier protein] <=> Molybdopterin + 2 Sulfur-carrier protein (R09395, EC 2.8.1.12). Catalysed by molybdopterin synthase catalytic subunit: H4N58_05310.
Step 4: Molybdopterin <=> Adenylated molybdopterin. Reaction R09726. No gene is listed for this step.
Step 5: Adenylated molybdopterin <=> Molybdoenzyme molybdenum cofactor. Adenylated molybdopterin + Molybdate <=> Molybdoenzyme molybdenum cofactor + AMP + H2O (R09735, EC 2.10.1.1). Catalysed by molybdopterin molybdotransferase: H4N58_03925.

Proline metabolism (module M00972, partly present)
Step 1: L-Ornithine <=> L-Glutamate 5-semialdehyde. L-Ornithine + 2-Oxoglutarate <=> L-Glutamate 5-semialdehyde + L-Glutamate (R00667, EC 2.6.1.13). Catalysed by ornithine--oxo-acid transaminase: rocD (H4N58_09750).
Step 2: L-Glutamate 5-semialdehyde <=> (S)-1-Pyrroline-5-carboxylate. L-Glutamate 5-semialdehyde <=> (S)-1-Pyrroline-5-carboxylate + H2O (R03314). Non-enzymatic.
Step 3: (S)-1-Pyrroline-5-carboxylate <=> L-Proline. L-Proline + NAD+ <=> (S)-1-Pyrroline-5-carboxylate + NADH + H+ (R01248, EC 1.5.1.2). Catalysed by pyrroline-5-carboxylate reductase: proC. Alternatively: Reaction R01251 (proC), as in step 4 of module M00015.
Step 4: L-Proline <=> (S)-1-Pyrroline-5-carboxylate. Reaction R01253 (H4N58_01100, H4N58_03090), as in step 1 of module M00970.

Adenine ribonucleotide degradation, AMP => Urate (module M00958, partly present)
Step 1: AMP <=> IMP. Reaction R00181. No gene is listed for this step.
Step 2: IMP <=> Inosine. IMP + H2O <=> Inosine + Orthophosphate (R01126, EC 3.1.3.5). Catalysed by 5'-nucleotidase: H4N58_00310, H4N58_00315; 5'-nucleotidase: H4N58_03865.
Step 3: From the substrate of step 1: AMP <=> Adenosine. AMP + H2O <=> Adenosine + Orthophosphate (R00183, EC 3.1.3.5). Catalysed by 5'-nucleotidase: H4N58_00310, H4N58_00315; 5'-nucleotidase: H4N58_03865.
Step 4: Adenosine <=> Inosine. Adenosine + H2O <=> Inosine + Ammonia (R01560, EC 3.5.4.4). Catalysed by adenosine deaminase: H4N58_15855, H4N58_16760; purine-nucleoside/S-methyl-5'-thioadenosine phosphorylase / adenosine deaminase: pgeF (H4N58_07895).
Step 5: Inosine <=> Hypoxanthine. Inosine + Orthophosphate <=> Hypoxanthine + alpha-D-Ribose 1-phosphate (R01863, EC 2.4.2.1). Catalysed by purine-nucleoside phosphorylase: H4N58_00345, H4N58_15780; purine-nucleoside/S-methyl-5'-thioadenosine phosphorylase / adenosine deaminase: pgeF.
Step 6: Hypoxanthine <=> Xanthine. Reaction R01768 or R01769. No gene is listed for this step.
Step 7: Xanthine <=> Urate. Reaction R02103 or R02107. No gene is listed for this step.

Phenylalanine biosynthesis, chorismate => phenylpyruvate => phenylalanine (module M00024, partly present)
Step 1: Chorismate <=> Prephenate (R01715, EC 5.4.99.5). Catalysed by chorismate mutase: H4N58_01805.
Step 2: Prephenate <=> Phenylpyruvate. Prephenate <=> Phenylpyruvate + H2O + CO2 (R01373, EC 4.2.1.51). Catalysed by prephenate dehydratase: H4N58_15950.
Step 3: Phenylpyruvate <=> L-Phenylalanine. L-Phenylalanine + 2-Oxoglutarate <=> Phenylpyruvate + L-Glutamate (R00694, EC 2.6.1.9). Catalysed by histidinol-phosphate aminotransferase: H4N58_07975, hisC.

C10-C20 isoprenoid biosynthesis, bacteria (module M00364, partly present)
Step 1: Dimethylallyl diphosphate + Isopentenyl diphosphate <=> Geranyl diphosphate. Dimethylallyl diphosphate + Isopentenyl diphosphate <=> Diphosphate + Geranyl diphosphate (R01658, EC 2.5.1.1). Catalysed by geranylgeranyl diphosphate synthase, type I: H4N58_07770.
Step 2: Geranyl diphosphate + Isopentenyl diphosphate <=> trans,trans-Farnesyl diphosphate. Geranyl diphosphate + Isopentenyl diphosphate <=> Diphosphate + trans,trans-Farnesyl diphosphate (R02003, EC 2.5.1.10). Catalysed by geranylgeranyl diphosphate synthase, type I: H4N58_07770.
Step 3: trans,trans-Farnesyl diphosphate + Isopentenyl diphosphate <=> Geranylgeranyl diphosphate. trans,trans-Farnesyl diphosphate + Isopentenyl diphosphate <=> Diphosphate + Geranylgeranyl diphosphate (R02061, EC 2.5.1.29). Catalysed by geranylgeranyl diphosphate synthase, type I: H4N58_07770.

C1-unit interconversion, prokaryotes (module M00140, partly present)
Step 1: Tetrahydrofolate <=> 5,10-Methylenetetrahydrofolate. 5,10-Methylenetetrahydrofolate + Glycine + H2O <=> Tetrahydrofolate + L-Serine (R00945, EC 2.1.2.1). Catalysed by glycine hydroxymethyltransferase: H4N58_00085.
Step 2: 5,10-Methylenetetrahydrofolate <=> 5,10-Methenyltetrahydrofolate. 5,10-Methylenetetrahydrofolate + NADP+ <=> 5,10-Methenyltetrahydrofolate + NADPH (R01220, EC 1.5.1.5). Catalysed by methylenetetrahydrofolate dehydrogenase (NADP+) / methenyltetrahydrofolate cyclohydrolase: H4N58_16020.
Step 3: 5,10-Methenyltetrahydrofolate <=> 10-Formyltetrahydrofolate. 5,10-Methenyltetrahydrofolate + H2O <=> 10-Formyltetrahydrofolate + H+ (R01655, EC 3.5.4.9). Catalysed by methylenetetrahydrofolate dehydrogenase (NADP+) / methenyltetrahydrofolate cyclohydrolase: H4N58_16020.
Step 4: 10-Formyltetrahydrofolate <=> Tetrahydrofolate. Reaction R00943. No gene is listed for this step.

Histidine degradation, histidine => N-formiminoglutamate => glutamate (module M00045, partly present)
Step 1: L-Histidine <=> Urocanate. L-Histidine <=> Urocanate + Ammonia (R01168, EC 4.3.1.3). Catalysed by histidine ammonia-lyase: hutH (H4N58_05610).
Step 2: Urocanate <=> 4-Imidazolone-5-propanoate. 4-Imidazolone-5-propanoate <=> Urocanate + H2O (R02914, EC 4.2.1.49). Catalysed by urocanate hydratase: H4N58_05615.
Step 3: 4-Imidazolone-5-propanoate <=> N-Formimino-L-glutamate. 4-Imidazolone-5-propanoate + H2O <=> N-Formimino-L-glutamate (R02288, EC 3.5.2.7). Catalysed by imidazolonepropionase: H4N58_05630.
Step 4: N-Formimino-L-glutamate <=> N-Formyl-L-glutamate. Reaction R02286. No gene is listed for this step.
Step 5: N-Formyl-L-glutamate <=> L-Glutamate. Reaction R00525. No gene is listed for this step.

Assimilatory sulfate reduction, sulfate => H2S (module M00176, partly present)
Step 1: Sulfate <=> Adenylyl sulfate. ATP + Sulfate <=> Diphosphate + Adenylyl sulfate (R00529, EC 2.7.7.4). Catalysed by sulfate adenylyltransferase subunit 1: H4N58_02720; sulfate adenylyltransferase subunit 2: cysD (H4N58_02725); sulfate adenylyltransferase: cysC (H4N58_02740).
Step 2: Adenylyl sulfate <=> 3'-Phosphoadenylyl sulfate. Reaction R00509. No gene is listed for this step.
Step 3: 3'-Phosphoadenylyl sulfate <=> Sulfite. Thioredoxin + 3'-Phosphoadenylyl sulfate <=> Thioredoxin disulfide + Sulfite + Adenosine 3',5'-bisphosphate (R02021, EC 1.8.4.8). Catalysed by phosphoadenosine phosphosulfate reductase: H4N58_08530.
Step 4: Sulfite <=> Hydrogen sulfide. Hydrogen sulfide + 6 Oxidized ferredoxin + 3 H2O <=> Sulfite + 6 Reduced ferredoxin + 6 H+ (R00859, EC 1.8.7.1). Catalysed by sulfite reductase (ferredoxin): H4N58_08540.

Denitrification, nitrate => nitrogen (module M00529, partly present)
Step 1: Nitrate <=> Nitrite. Reaction R00798 (H4N58_12220, H4N58_07380, H4N58_19165, narH, H4N58_12225, narI), as in step 1 of module M00530.
Step 2: Nitrite <=> Nitric oxide. Nitric oxide + H2O + Ferricytochrome c <=> Nitrite + Ferrocytochrome c + H+ (R00783, EC 1.7.2.1). Catalysed by nitrite reductase (NO-forming): H4N58_07355. Alternatively: Nitric oxide + H2O + Oxidized azurin <=> Nitrite + Reduced azurin + H+ (R00785, EC 1.7.2.1). Catalysed by nitrite reductase (NO-forming): H4N58_07355.
Step 3: Nitric oxide <=> Nitrous oxide. Reaction R00294. No gene is listed for this step.
Step 4: Nitrous oxide <=> Nitrogen. Reaction R02804. No gene is listed for this step.

Isoleucine biosynthesis, pyruvate => 2-oxobutanoate (module M00535, partly present)
Step 1: Pyruvate <=> (R)-2-Methylmalate. Reaction R07399. No gene is listed for this step.
Step 2: (R)-2-Methylmalate <=> 2-Methylmaleate. (R)-2-Methylmalate <=> 2-Methylmaleate + H2O (R03896, EC 4.2.1.35). Catalysed by 3-isopropylmalate/(R)-2-methylmalate dehydratase large subunit: leuC; 3-isopropylmalate/(R)-2-methylmalate dehydratase small subunit: leuD.
Step 3: 2-Methylmaleate <=> D-erythro-3-Methylmalate. 2-Methylmaleate + H2O <=> D-erythro-3-Methylmalate (R03898, EC 4.2.1.35). Catalysed by 3-isopropylmalate/(R)-2-methylmalate dehydratase large subunit: leuC; 3-isopropylmalate/(R)-2-methylmalate dehydratase small subunit: leuD.
Step 4: D-erythro-3-Methylmalate <=> 2-Oxobutanoate. 2-Oxobutanoate + CO2 + NADH + H+ <=> D-erythro-3-Methylmalate + NAD+ (R00994, EC 1.1.1.85). Catalysed by 3-isopropylmalate dehydrogenase: H4N58_13150.

Galactose degradation, Leloir pathway, galactose => alpha-D-glucose-1P (module M00632, partly present)
Step 1: D-Galactose <=> alpha-D-Galactose (R10619, EC 5.1.3.3). Catalysed by aldose 1-epimerase: H4N58_00685.
Step 2: alpha-D-Galactose <=> alpha-D-Galactose 1-phosphate. ATP + alpha-D-Galactose <=> ADP + alpha-D-Galactose 1-phosphate (R01092, EC 2.7.1.6). Catalysed by galactokinase: galK (H4N58_15945).
Step 3: alpha-D-Galactose 1-phosphate + UDP-glucose <=> UDP-alpha-D-galactose + D-Glucose 1-phosphate. Reaction R00955. No gene is listed for this step.
Step 4: UDP-alpha-D-galactose <=> UDP-glucose. UDP-glucose <=> UDP-alpha-D-galactose (R00291, EC 5.1.3.2). Catalysed by UDP-glucose 4-epimerase: galE (H4N58_06695), H4N58_13340, H4N58_17380.

Trehalose biosynthesis, D-glucose-1P => trehalose (module M00565, partly present)
Step 1: D-Glucose 1-phosphate <=> ADP-glucose. ATP + D-Glucose 1-phosphate <=> Diphosphate + ADP-glucose (R00948, EC 2.7.7.27). Catalysed by glucose-1-phosphate adenylyltransferase: H4N58_14805.
Step 2: ADP-glucose <=> Amylose. Reaction R02421. No gene is listed for this step.
Step 3: Amylose <=> Starch (R02110, EC 2.4.1.18). Catalysed by 1,4-alpha-glucan branching enzyme: glgB (H4N58_13515).
Step 4: Starch <=> Maltodextrin. Starch + n H2O <=> (n+1) Maltodextrin (R11261, EC 3.2.1.68). Catalysed by isoamylase: glgX (H4N58_13485).
Step 5: Maltodextrin <=> 1-alpha-D-[(1->4)-alpha-D-Glucosyl](n-1)-alpha-D-glucopyranoside. Reaction R01824. No gene is listed for this step.
Step 6: 1-alpha-D-[(1->4)-alpha-D-Glucosyl](n-1)-alpha-D-glucopyranoside <=> alpha,alpha-Trehalose. Reaction R11256. No gene is listed for this step.

Guanine ribonucleotide degradation, GMP => Urate (module M00959, partly present)
Step 1: GMP <=> Guanosine. GMP + H2O <=> Guanosine + Orthophosphate (R01227, EC 3.1.3.5). Catalysed by 5'-nucleotidase: H4N58_00310, H4N58_00315; 5'-nucleotidase: H4N58_03865.
Step 2: Guanosine <=> Guanine. Guanosine + Orthophosphate <=> Guanine + alpha-D-Ribose 1-phosphate (R02147, EC 2.4.2.1). Catalysed by purine-nucleoside phosphorylase: H4N58_00345, H4N58_15780; purine-nucleoside/S-methyl-5'-thioadenosine phosphorylase / adenosine deaminase: pgeF.
Step 3: Guanine <=> Xanthine. Guanine + H2O <=> Xanthine + Ammonia (R01676, EC 3.5.4.3). Catalysed by guanine deaminase: H4N58_16590.
Step 4: Xanthine <=> Urate. Reaction R02103 or R02107. No gene is listed for this step.

Thiamine biosynthesis, archaea, AIR (+ NAD+) => TMP/TPP (module M00896, partly present)
Step 1: Glycine + NAD+ <=> ADP-5-ethyl-4-methylthiazole-2-carboxylate. Reaction R12026. No gene is listed for this step.
Step 2: ADP-5-ethyl-4-methylthiazole-2-carboxylate <=> 2-(2-Carboxy-4-methylthiazol-5-yl)ethyl phosphate. Reaction R10711. No gene is listed for this step.
Step 3: New starting compound: Aminoimidazole ribotide <=> 4-Amino-2-methyl-5-(phosphooxymethyl)pyrimidine. Reaction R03472. No gene is listed for this step.
Step 4: 4-Amino-2-methyl-5-(phosphooxymethyl)pyrimidine <=> 4-Amino-5-hydroxymethyl-2-methylpyrimidine diphosphate. Reaction R04509 (thiD), as in step 3 of module M00899.
